One subsystem of soybeangeorge (diCenzo-Lab/011_2023_Soybean_FBA), a genome-scale metabolic model of an organism or community that the file does not name: 6 reactions and 11 genes.
The model file names no subsystems; reactions are grouped by the subsystem or pathway that their identifiers have in BiGG, VMH, KEGG or MetaCyc, so a group may be only a fragment of its pathway.

1. L-valine,NADPH:oxygen oxidoreductase (N-hydroxylating,decarboxylating)
   2 H+ + 2 NADPH + 2 oxygen + VAL c → 2 NADP+ + CO2 + 3 H2O + (E)-2-methylpropanal-oxime  (cytosol)
   Genes: GN7V-51724 or GN7V-45104 or GN7V-57218 or GN7V-56262 or GN7V-55968 or GN7V-61054 or GN7V-59522

2. 2-(3'-methylthio)propylmalate hydroxymutase
   2-(3'-methylthio)propylmalate → 3-(3'-methylthio)propylmalate  (cytosol)
   Genes: GN7V-56522 or GN7V-62270 or GN7V-42494 or GN7V-53723

3. 2-(3'-methylthio)butylmalate hydroxymutase
   2-(4'-methylthio)butylmalate ⇌ 3-(4'-methylthio)butylmalate  (cytosol)
   Genes: GN7V-56522 or GN7V-62270 or GN7V-42494 or GN7V-53723

4. 2-(3'-methylthio)pentylmalate hydroxymutase
   2-(5'-methylthio)pentylmalate → 3-(5'-methylthio)pentylmalate  (cytosol)
   Genes: GN7V-56522 or GN7V-62270 or GN7V-42494 or GN7V-53723

5. 2-(3'-methylthio)hexylmalate hydroxymutase
   2-(6'-methylthio)hexylmalate ⇌ 3-(6'-methylthio)hexylmalate  (cytosol)
   Genes: GN7V-56522 or GN7V-62270 or GN7V-42494 or GN7V-53723

6. 2-(3'-methylthio)heptylmalate hydroxymutase
   2-(7'-methylthio)heptylmalate ⇌ 3-(7'-methylthio)heptylmalate  (cytosol)
   Genes: GN7V-56522 or GN7V-62270 or GN7V-42494 or GN7V-53723

Genes: GN7V-51724, GN7V-45104, GN7V-57218, GN7V-56262, GN7V-55968, GN7V-61054, GN7V-59522, GN7V-56522, GN7V-62270, GN7V-42494, GN7V-53723

Subsystem: Glucosinolate biosynthesis